UDP-alpha-D-glucose biosynthesis I in Nostoc punctiforme
Subsystem of Nostoc-punctiforme (paromita98/RECONSTRUCTION-OF-GENOME-SCALE-METABOLIC-MODEL), a genome-scale metabolic model of Nostoc punctiforme. It holds 6 reactions.

reaction | equation | compartment | EC | gene rule | PMID
UTP:alpha-D-glucose-1-phosphate uridylyltransferase | UTP + Glucose-1-phosphate <=> PPi + UDP-glucose | cytosol | 2.7.7.64, 2.7.7.9 | - | -
alpha-D-Glucose 1-phosphate 1,6-phosphomutase | Glucose-1-phosphate <=> D-glucose-6-phosphate | cytosol | 5.4.2.2, 2.7.5.1 | - | -
D-Ribose 1,5-phosphomutase | Ribose 1-phosphate <=> ribose-5-phosphate | cytosol | 5.4.2.2, 2.7.5.1 | - | -
alpha-D-Hexose 1-phosphate 1,6-phosphomutase | alpha-D-Hexose 1-phosphate <=> alpha-D-Hexose 6-phosphate | cytosol | 5.4.2.2, 2.7.5.1 | - | -
alpha-D-glucose 1,6-phosphomutase | Glucose-1-phosphate <=> beta-D-Glucose 6-phosphate | cytosol | 5.4.2.2, 2.7.5.1 | - | -
D-Ribose 1,5-phosphomutase | Ribose 1-phosphate <=> alpha-D-Ribose 5-phosphate | cytosol | 5.4.2.2, 2.7.5.1 | - | -